One subsystem of filtered-Reactions.tbl (DriesClose/Validation-PaRMMoSaHN), a genome-scale metabolic model of an organism or community that the file does not name: 14 reactions and 4 genes.

reaction | equation | compartment | EC | gene rule | PMID
Adenosine ribohydrolase | H2O + Adenosine → Adenine + D-Ribose | cytosol | 3.2.2.1 | NOEMGP_19175 | -
Xanthosine ribohydrolase | H2O + Xanthosine ⇌ D-Ribose + XAN | cytosol | 3.2.2.1 | NOEMGP_19175 | -
N-D-ribosylpurine ribohydrolase | H2O + Nebularine ⇌ D-Ribose + Purine | cytosol | 3.2.2.1 | NOEMGP_19175 | -
N-D-ribosylpurine ribohydrolase | H2O + Nebularine ⇌ Purine + beta-D-Ribofuranose | cytosol | 3.2.2.1 | NOEMGP_19175 | -
Adenosine ribohydrolase | H2O + Adenosine ⇌ Adenine + beta-D-Ribofuranose | cytosol | 3.2.2.1 | NOEMGP_19175 | -
Guanosine ribohydrolase | H2O + Guanosine ⇌ Guanine + beta-D-Ribofuranose | cytosol | 3.2.2.1 | NOEMGP_19175 | -
Inosine ribohydrolase | H2O + Inosine ⇌ HYXN + beta-D-Ribofuranose | cytosol | 3.2.2.1 | NOEMGP_19175 | -
hypoxanthine:NAD+ oxidoreductase | H2O + NAD + HYXN ⇌ H+ + NADH + XAN | cytosol | 1.17.1.4, 1.1.1.204 | (NOEMGP_00290 or NOEMGP_00745) and NOEMGP_00735 | -
xanthine:NAD+ oxidoreductase | H2O + NAD + XAN ⇌ H+ + NADH + Urate | cytosol | 1.17.1.4, 1.1.1.204 | NOEMGP_00290 or NOEMGP_00745 | -
Xanthosine ribohydrolase | H2O + Xanthosine ⇌ XAN + beta-D-Ribofuranose | cytosol | 3.2.2.1 | NOEMGP_19175 | -
N-Ribosylnicotinamide ribohydrolase | H2O + N-Ribosylnicotinamide → H+ + D-Ribose + Nicotinamide | cytosol | 3.2.2.1 | NOEMGP_19175 | -
Guanosine ribohydrolase | H2O + Guanosine → D-Ribose + Guanine | cytosol | 3.2.2.1 | NOEMGP_19175 | -
Inosine ribohydrolase | H2O + Inosine → D-Ribose + HYXN | cytosol | 3.2.2.1 | NOEMGP_19175 | -
N-ribosylnicotinamide ribohydrolase | H2O + N-Ribosylnicotinamide → H+ + Nicotinamide + beta-D-Ribofuranose | cytosol | 3.2.2.1 | NOEMGP_19175 | -

Subsystem: guanosine nucleotides degradation II